A KEGG organism pathway
Organism: Bacillus sp. ABP14 (Prokaryotes > Bacteria > Bacilli > Bacillus)
Projected from a reference pathway through KEGG orthologs, so not all of it need apply to this organism.
Only part of this genome's gene assignments is listed here.

Reactions
* Malonyl-[acyl-carrier protein] => Malonyl-[acp] methyl ester. S-Adenosyl-L-methionine + Malonyl-[acyl-carrier protein] <=> S-Adenosyl-L-homocysteine + Malonyl-[acp] methyl ester (R09543, EC 2.1.1.197). Catalysed by malonyl-CoA O-methyltransferase: BGI23_19805.
* 3-Ketoglutaryl-[acp] methyl ester => 3-Hydroxyglutaryl-[acp] methyl ester. 3-Ketoglutaryl-[acp] methyl ester + NADPH + H+ <=> 3-Hydroxyglutaryl-[acp] methyl ester + NADP+ (R10116, EC 1.1.1.100). Catalysed by 3-oxoacyl-[acyl-carrier protein] reductase: BGI23_16935.
* 3-Ketopimeloyl-[acp] methyl ester => 3-Hydroxypimeloyl-[acp] methyl ester. 3-Ketopimeloyl-[acp] methyl ester + NADPH + H+ <=> 3-Hydroxypimeloyl-[acp] methyl ester + NADP+ (R10120, EC 1.1.1.100). Catalysed by 3-oxoacyl-[acyl-carrier protein] reductase: BGI23_16935.

Name of this pathway: Biotin metabolism - Bacillus sp. ABP14
KEGG pathway baap00780
Class: Metabolism > Metabolism of cofactors and vitamins

Biotin (vitamin H or vitamin B7) is the essential cofactor of biotin-dependent carboxylases, such as pyruvate carboxylase and acetyl-CoA carboxylase. Mammals cannot synthesize biotin, while in bacteria, fungi, and plants it is synthesized from pimelate thioester through different pathways. In E. coli and many organisms, pimelate thioester is derived from malonyl-ACP. The pathway starts with the methylation to malonyl-ACP methyl ester, followed by the fatty acid chain elongation cycle to form pimeloyl-ACP methyl ester, which is then demethylated to form pimeloyl-ACP. Pimeloyl-ACP is converted to biotin through the final four steps in the biotin bicyclic ring assembly, which are conserved among biotin-producing organisms. In B. subtilis, biotin is derived from pimeloyl-ACP formed by oxidative cleavage of long-chain acyl-ACPs. Some bacteria synthesize biotin from pimeloyl-CoA derived from pimelate. Biotin is covalently attached to biotin-dependent carboxylase by biotin protein ligase, also known as holocarboxylase synthase in mammals, to form an active holocarboxylase. After degradation of the biotinylated carboxylase into biocytin, it is further degraded by biotinidase to release free biotin, which is recycled in holocarboxylase synthesis. Biotin is catabolized by beta-oxidation of the valeric acid side chain or oxidation of sulfur in the heterocyclic ring.

Modules complete in this genome
* Pimeloyl-ACP biosynthesis, BioC-BioH pathway, malonyl-ACP => pimeloyl-ACP (M00572)
